584657.9 (emmamglass/ProbioticsAndWomensHealth): Drug metabolism - cytochrome P450
Organism: Intrasporangium chromatireducens Q5-1
5 reactions and 12 genes.
The model file names no subsystems; reactions are grouped by the subsystem or pathway that their identifiers have in BiGG, VMH, KEGG or MetaCyc, so a group may be only a fragment of its pathway.
Gene identifiers with a prefix, such as msm:MSMEG_6616, appear to be sequence matches in KEGG and can belong to other species.

1. 2-phenyl-1,3-propanediol monocarbamate:NAD+ oxidoreductase, EC 1.1.1.1
   2-Phenyl-1,3-propanediol monocarbamate + NAD ⇌ 3-Carbamoyl-2-phenylpropionaldehyde + NADH + H+  (cytosol)
   Genes: msm:MSMEG_6616 or rpa:RPA2018 or sfk:KY5_0916c or bts:Btus_1061 or nog:GKE62_13780 or mlo:mlr1178 or ica:Intca_1887 or gru:GCWB2_06130 or halr:EFA46_010005

2. 4-hydroxy-5-phenyltetrahydro-1,3-oxazin-2-one:NAD+ oxidoreductase, EC 1.1.1.1
   4-Hydroxy-5-phenyltetrahydro-1,3-oxazin-2-one + NAD → 5-Phenyl-1,3-oxazinane-2,4-dione + NADH + H+  (cytosol)
   Genes: msm:MSMEG_6616 or rpa:RPA2018 or sfk:KY5_0916c or bts:Btus_1061 or nog:GKE62_13780 or mlo:mlr1178 or ica:Intca_1887 or gru:GCWB2_06130 or halr:EFA46_010005

3. alcophosphamide:NAD+ oxidoreductase, EC 1.1.1.1
   Aldophosphamide + NADH + H+ ⇌ Alcophosphamide + NAD  (cytosol)
   Genes: msm:MSMEG_6616 or rpa:RPA2018 or sfk:KY5_0916c or bts:Btus_1061 or nog:GKE62_13780 or mlo:mlr1178 or ica:Intca_1887 or gru:GCWB2_06130 or halr:EFA46_010005

4. 4-Glutathionyl Cyclophosphamide Hydrolase, EC 2.5.1.18
   GSH + Aldophosphamide ⇌ 4-Glutathionyl cyclophosphamide + H2O  (cytosol)
   Genes: mrm:A7982_02346 or bbt:BBta_6889

5. tamoxifen,NADPH:oxygen oxidoreductase (N-oxide-forming), EC 1.14.13.8
   Tamoxifen + NADPH + O2 ⇌ Tamoxifen N-oxide + H2O + NADP  (cytosol)
   Genes: lmoi:VV02_08260

Genes: msm:MSMEG_6616, rpa:RPA2018, sfk:KY5_0916c, bts:Btus_1061, nog:GKE62_13780, mlo:mlr1178, ica:Intca_1887, gru:GCWB2_06130, halr:EFA46_010005, mrm:A7982_02346, bbt:BBta_6889, lmoi:VV02_08260